AGORA2 Bifidobacterium animalis subsp lactis B420: Glutathione metabolism
Organism: Bifidobacterium animalis subsp lactis B420
3 reactions and 5 genes.

reaction | equation | compartment | EC | gene rule | PMID
AMPTASECG: Alanyl Aminopeptidase (Cys-Gly) | L-cysteinylglycine + Water -> L-cysteine + Glycine | cytosol | 3.4.11.1, 3.4.11.2, 3.4.11.23, 3.4.13.-, 3.4.13.18 | W7Y_RS02680 or W7Y_RS06590 | -
GGTA: Gamma-glutamyltransferase | L-cysteinylglycine + L-glutamate -> Reduced glutathione + Water | cytosol | 2.3.2.2 | - | -
TPTHOR: trypanothione:hydroperoxide oxidoreductase | N1,N8-Bis(glutathionyl)spermidine + Hydroperoxide <-> Water + ROH + Trypanothione disulfide | cytosol | - | WP_004268719.1 or WP_004217876.1 or WP_004217905.1 | -

Genes: W7Y_RS02680, W7Y_RS06590, WP_004268719.1, WP_004217876.1, WP_004217905.1